flavin biosynthesis (mammalian) in an organism or community that the file does not name
Subsystem of complete metabolite info (LewisLabUCSD/celegans_reconciliation), a genome-scale metabolic model of an organism or community that the file does not name. It holds 3 reactions and 3 genes.

1. ATP-dependent riboflavin kinase, EC 2.7.1.26
   L-Allo-threonine [cytosol] + Retinoyl glucuronide [cytosol] → 2 Guanine [mitochondrion] + Adenosylcobalamin [nucleus] + fm2masn [cytosol]
   Genes: R10H10.6
   Note: proteins: R10H10.6

2. FAD synthetase, EC 2.7.7.2
   2 Guanine [mitochondrion] + L-Allo-threonine [cytosol] + fm2masn [cytosol] → polypeptide [cytosol] + fa9p0isocrn [mitochondrion]
   Genes: flad-1
   Note: proteins: R53.1

3. RXN909_220_c, EC 3.1.3.2
   phenanthrene + Retinoyl glucuronide → h_i + fm2masn  (cytosol)
   Genes: pho-5
   Note: proteins: B0361.7